One carbon pool by folate - Bacillus thuringiensis serovar thuringiensis IS5056
KEGG pathway btht00670
Organism: Bacillus thuringiensis serovar thuringiensis IS5056 (Prokaryotes > Bacteria > Bacilli > Bacillus)
Derived from the reference map by orthology, which does not show that the pathway is active here.
Only part of this genome's gene assignments is listed here.
Class: Metabolism > Metabolism of cofactors and vitamins

## C1-unit interconversion, prokaryotes (module M00140, partly present)
1. Tetrahydrofolate <=> 5,10-Methylenetetrahydrofolate. 5,10-Methylenetetrahydrofolate + Glycine + H2O <=> Tetrahydrofolate + L-Serine (R00945, EC 2.1.2.1). Catalysed by glycine hydroxymethyltransferase: H175_ch5445.
2. 5,10-Methylenetetrahydrofolate <=> 5,10-Methenyltetrahydrofolate. Reaction R01220.
3. 5,10-Methenyltetrahydrofolate <=> 10-Formyltetrahydrofolate. Reaction R01655.
4. 10-Formyltetrahydrofolate <=> Tetrahydrofolate. Tetrahydrofolate + Formate + ATP <=> ADP + Orthophosphate + 10-Formyltetrahydrofolate (R00943, EC 6.3.4.3). Catalysed by formate--tetrahydrofolate ligase: H175_ch2081.

## Further reactions
Tetrahydrofolate <=> 5,10-Methylenetetrahydrofolate. [Protein]-S8-aminomethyldihydrolipoyllysine + Tetrahydrofolate <=> Dihydrolipoylprotein + 5,10-Methylenetetrahydrofolate + Ammonia (R04125, EC 2.1.2.10). Catalysed by glycine cleavage system T protein (aminomethyltransferase): H175_ch4310.
5,10-Methenyltetrahydrofolate => Folinic acid. Folinic acid <=> 5,10-Methenyltetrahydrofolate + H2O (R02300, EC 2.1.2.10). Catalysed by glycine cleavage system T protein (aminomethyltransferase): H175_ch4310.

## Other genes on the map
H175_ch4309: Glycine dehydrogenase (glycine cleavage system P1 protein) [K00282; EC 1.4.4.2]
H175_ch4308: Glycine dehydrogenase (glycine cleavage system P2 protein) [K00283; EC 1.4.4.2]
H175_ch2814: Dihydrolipoamide dehydrogenase of acetoin dehydrogenase [K00382; EC 1.8.1.4]
H175_ch4037: Dihydrolipoamide dehydrogenase of pyruvate dehydrogenase complex [K00382; EC 1.8.1.4]
H175_ch4245: Dihydrolipoamide dehydrogenase of branched-chain alpha-keto acid dehydrogenase [K00382; EC 1.8.1.4]
H175_ch5131: Glycine cleavage system H protein [K02437]

## Modules complete in this genome
Glycine cleavage system (M00621)
